Biotin metabolism in Latilactobacillus fuchuensis
Subsystem of Latilactobacillus_fuchuensis_ELA214068_testmultiplegenomes (TheMEMOLab/SalmonMicrobialGenomeAtlas_SMGA), a genome-scale metabolic model of Latilactobacillus fuchuensis. It holds 3 reactions and 3 genes.

reaction | equation | compartment | EC | gene rule | PMID
BACCLi: biotin-[acetyl-CoA-carboxylase] ligase, irreversible | Biotinyl-5-AMP + Diphosphate -> ATP + Biotin + proton | cytosol | - | Latilactobacillus_fuchuensis_ELA214068__testmultiplegenomes.RAST.CDS.1533 | -
BTNPL: Holocarboxylase Synthestase (Biotin Protein Ligase) | Apocarboxylase (Lys residue) + Biotinyl-5-AMP -> AMP + Holocarboxylase (biotin covalent bound to Lys residue of apoC) + proton | cytosol | - | Latilactobacillus_fuchuensis_ELA214068__testmultiplegenomes.RAST.CDS.1533 | -
BTNCLi: biotin-carboxyl-carrier-protein:carbon-dioxide ligase (ADP-forming) | Holocarboxylase (biotin covalent bound to Lys residue of apoC) + ATP + Bicarbonate -> ADP + Carboxybiotin-carboxyl-carrier protein + proton + hydrogenphosphate | cytosol | - | Latilactobacillus_fuchuensis_ELA214068__testmultiplegenomes.RAST.CDS.1734 and Latilactobacillus_fuchuensis_ELA214068__testmultiplegenomes.RAST.CDS.1533 and Latilactobacillus_fuchuensis_ELA214068__testmultiplegenomes.RAST.CDS.1736 | -

Genes: Latilactobacillus_fuchuensis_ELA214068__testmultiplegenomes.RAST.CDS.1533, Latilactobacillus_fuchuensis_ELA214068__testmultiplegenomes.RAST.CDS.1734, Latilactobacillus_fuchuensis_ELA214068__testmultiplegenomes.RAST.CDS.1736